AGORA2 Acidaminococcus sp D21: Pentose and glucuronate interconversions
Organism: Acidaminococcus sp D21
3 reactions and 4 genes.

reaction | equation | compartment | EC | gene rule | PMID
A5PISO: arabinose-5-phosphate isomerase | D-ribulose 5-phosphate(2-) <-> D-Arabinose 5-phosphate | cytosol | 5.3.1.13 | 563191.3.peg.1187 | -
RB5PE: L-ribulose-5-phosphate 3-epimerase | L-Ribulose 5-phosphate <-> L-Xylulose 5-phosphate | cytosol | 5.1.3.22, 5.-.-.- | 563191.3.1493_38.peg | -
UDPGDr: UDPglucoseNAD+ oxidoreductase | H2O + 2 NAD+ + UDPglucose <-> 3 H+ + 2 NADH + UDP-D-glucuronate | cytosol | 1.1.1.22 | 563191.3.peg.348 or 563191.3.peg.418 | -

Genes: 563191.3.peg.1187, 563191.3.1493_38.peg, 563191.3.peg.348, 563191.3.peg.418